One subsystem of Caccosoma_faecigallinarum_corn_gapFilled_adapted (ParkinsonLab/Chicken_microbiome), a genome-scale metabolic model of an organism or community that the file does not name: 4 reactions and 4 genes.

reaction | equation | compartment | EC | gene rule | PMID
1-Deoxy-D-xylulose-5-phosphate pyruvate-lyase (carboxylating) | H+ + Pyruvate + Glyceraldehyde3-phosphate → CO2 + 1-deoxy-D-xylulose5-phosphate | cytosol | 2.2.1.7, 4.1.3.37 | k141_135_1193_3022 or k141_217_2022_433 | -
1-Deoxy-D-xylulose-5-phosphate isomeroreductase | NADP + 2-C-methyl-D-erythritol4-phosphate ⇌ H+ + NADPH + 1-deoxy-D-xylulose5-phosphate | cytosol | 1.1.1.267 | k141_190_12482_11364 | -
2C-methyl-D-erythritol 2,4 cyclodiphosphate dehydratase | H+ + NADH + 2-C-methyl-D-erythritol2-4-cyclodiphosphate → H2O + NAD + 1-Hydroxy-2-methyl-2-butenyl 4-diphosphate | cytosol | 1.17.7.3 | k141_213_16088_15054 | -
(E)-4-hydroxy-3-methylbut-2-enyl-diphosphate synthase | 2 H+ + 2-C-methyl-D-erythritol2-4-cyclodiphosphate + 2 Reducedferredoxin → H2O + 1-Hydroxy-2-methyl-2-butenyl 4-diphosphate + 2 Oxidizedferredoxin | cytosol | 1.17.7.3 | k141_213_16088_15054 | -

Subsystem: methylerythritol phosphate pathway I